blankName (saracardoso/Metabolic_Models): Transport reactions (part 22 of 23)
Organism: Homo sapiens
4034 reactions and 586 genes.

3804. N-Acetylneuraminate Proton Symport, EC 3.1.4.12
   H+ [extracellular] + N-acetylneuraminate [extracellular] → H+ [cytosol] + N-acetylneuraminate [cytosol]
   Evidence: PMID 21749716
   Rhea 28989, 28987; MetaNetX MNXR95291 Closed in the default model.

3805. N-Acetylneuraminate Export
   N-acetylneuraminate [cytosol] → N-acetylneuraminate [extracellular]
   Evidence: PMID 25901891
   Rhea 28992, 28991

3806. Transport of 1-Phosphatidyl-1D-Myo-Inositol
   PI pool [cytosol] → PI pool [extracellular]
   Evidence: PMID 8145081 Closed in the default model.

3807. Transport of 1-Phosphatidyl-1D-Myo-Inositol, Vescicular, EC 3.6.3.44, 3.6.3.1
   PI pool [extracellular] → PI pool [cytosol]
   Evidence: PMID 10856719

3808. Transport of 1-Palmitoylglycerophosphoinositol
   1-Palmitoylglycerophosphoinositol [cytosol] → 1-Palmitoylglycerophosphoinositol [extracellular]
   Evidence: PMID 8145081 Closed in the default model.

3809. Transport of 1-Palmitoylglycerophosphoinositol, Vescicular
   1-Palmitoylglycerophosphoinositol [extracellular] → 1-Palmitoylglycerophosphoinositol [cytosol]
   Evidence: PMID 10856719 Closed in the default model.

3810. Transport of 1-Arachidonoylglycerophosphoinositol
   1-Arachidonoylglycerophosphoinositol [cytosol] → 1-Arachidonoylglycerophosphoinositol [extracellular]
   Evidence: PMID 8145081 Closed in the default model.

3811. Transport of 1-Arachidonoylglycerophosphoinositol, Vescicular
   1-Arachidonoylglycerophosphoinositol [extracellular] → 1-Arachidonoylglycerophosphoinositol [cytosol]
   Evidence: PMID 10856719 Closed in the default model.

3812. Transport of 1-Stearoylglycerophosphoinositol
   1-Stearoylglycerophosphoinositol [cytosol] → 1-Stearoylglycerophosphoinositol [extracellular]
   Evidence: PMID 8145081 Closed in the default model.

3813. Transport of 1-Stearoylglycerophosphoinositol, Vescicular
   1-Stearoylglycerophosphoinositol [extracellular] → 1-Stearoylglycerophosphoinositol [cytosol]
   Evidence: PMID 10856719 Closed in the default model.

3814. Transport of 1-Docosahexenoylglycerophosphocholine (Delta 4, 7, 10, 13, 16, 19), Sn1-Lpc (22:6), EC 3.6.3.44, 3.6.3.1
   ATP [cytosol] + H2O [cytosol] + 1-Docosahexenoylglycerophosphocholine (Delta 4, 7, 10, 13, 16, 19), Sn1-Lpc (22:6) [cytosol] → ADP [cytosol] + H+ [cytosol] + Pi [cytosol] + 1-Docosahexenoylglycerophosphocholine (Delta 4, 7, 10, 13, 16, 19), Sn1-Lpc (22:6) [extracellular]
   Genes: ABCB4 or ATP8B1 or ATP8B2 or ABCA1 or ATP10A
   Evidence: PMID 9070263, 11355874, 25947375 Closed in the default model.

3815. Transport of 1-Docosahexenoylglycerophosphocholine (Delta 4, 7, 10, 13, 16, 19), Sn1-Lpc (22:6), Vescicular, EC 3.6.3.44, 3.6.3.1
   1-Docosahexenoylglycerophosphocholine (Delta 4, 7, 10, 13, 16, 19), Sn1-Lpc (22:6) [extracellular] → 1-Docosahexenoylglycerophosphocholine (Delta 4, 7, 10, 13, 16, 19), Sn1-Lpc (22:6) [cytosol]
   Evidence: PMID 10856719 Closed in the default model.

3816. Transport of 2-Linoleoylglycerophosphocholine, EC 3.6.3.44, 3.6.3.1
   ATP [cytosol] + H2O [cytosol] + 2-Linoleoylglycerophosphocholine [cytosol] → ADP [cytosol] + H+ [cytosol] + Pi [cytosol] + 2-Linoleoylglycerophosphocholine [extracellular]
   Genes: ABCB4 or ATP8B1 or ATP8B2 or ABCA1 or ATP10A
   Evidence: PMID 9070263, 11355874, 25947375 Closed in the default model.

3817. Transport of 2-Linoleoylglycerophosphocholine, Vescicular
   2-Linoleoylglycerophosphocholine [extracellular] → 2-Linoleoylglycerophosphocholine [cytosol]
   Evidence: PMID 10856719 Closed in the default model.

3818. Transport of 2-Oleoylglycerophosphocholine, EC 3.6.3.44, 3.6.3.1
   ATP [cytosol] + H2O [cytosol] + 2-Oleoylglycerophosphocholine [cytosol] → ADP [cytosol] + H+ [cytosol] + Pi [cytosol] + 2-Oleoylglycerophosphocholine [extracellular]
   Genes: ABCB4 or ATP8B1 or ATP8B2 or ABCA1 or ATP10A
   Evidence: PMID 9070263, 11355874, 25947375 Closed in the default model.

3819. Transport of 2-Oleoylglycerophosphocholine, Vescicular
   2-Oleoylglycerophosphocholine [extracellular] → 2-Oleoylglycerophosphocholine [cytosol]
   Evidence: PMID 10856719 Closed in the default model.

3820. Transport of 2-Stearoylglycerophosphocholine, EC 3.6.3.44, 3.6.3.1
   ATP [cytosol] + H2O [cytosol] + 2-Stearoylglycerophosphocholine [cytosol] → ADP [cytosol] + H+ [cytosol] + Pi [cytosol] + 2-Stearoylglycerophosphocholine [extracellular]
   Genes: ABCB4 or ATP8B1 or ATP8B2 or ABCA1 or ATP10A
   Evidence: PMID 9070263, 11355874, 25947375 Closed in the default model.

3821. Transport of 2-Stearoylglycerophosphocholine, Vescicular
   2-Stearoylglycerophosphocholine [extracellular] → 2-Stearoylglycerophosphocholine [cytosol]
   Evidence: PMID 10856719 Closed in the default model.

3822. Transport of 1-Arachidonoyl-Glycero-3-Phosphocholine, EC 3.6.3.44, 3.6.3.1
   ATP [cytosol] + H2O [cytosol] + 1-Arachidonoyl-Glycero-3-Phosphocholine [cytosol] → ADP [cytosol] + H+ [cytosol] + Pi [cytosol] + 1-Arachidonoyl-Glycero-3-Phosphocholine [extracellular]
   Genes: ABCB4 or ATP8B1 or ATP8B2 or ABCA1 or ATP10A
   Evidence: PMID 9070263, 11355874, 25947375 Closed in the default model.

3823. Transport of 1-Arachidonoyl-Glycero-3-Phosphocholine, Vescicular
   1-Arachidonoyl-Glycero-3-Phosphocholine [extracellular] → 1-Arachidonoyl-Glycero-3-Phosphocholine [cytosol]
   Evidence: PMID 10856719 Closed in the default model.

3824. Transport of 1-Docosahexaenoylglycerophosphocholine, EC 3.6.3.44, 3.6.3.1
   ATP [cytosol] + H2O [cytosol] + 1-Docosahexaenoylglycerophosphocholine [cytosol] → ADP [cytosol] + H+ [cytosol] + Pi [cytosol] + 1-Docosahexaenoylglycerophosphocholine [extracellular]
   Genes: ABCB4 or ATP8B1 or ATP8B2 or ABCA1 or ATP10A
   Evidence: PMID 9070263, 11355874, 25947375 Closed in the default model.

3825. Transport of 1-Docosahexaenoylglycerophosphocholine, Vescicular
   1-Docosahexaenoylglycerophosphocholine [extracellular] → 1-Docosahexaenoylglycerophosphocholine [cytosol]
   Evidence: PMID 10856719 Closed in the default model.

3826. Transport of 1-Eicosadienoylglycerophosphocholine (Delta 11, 14), EC 3.6.3.44, 3.6.3.1
   ATP [cytosol] + H2O [cytosol] + 1-Eicosadienoylglycerophosphocholine (Delta 11,14) [cytosol] → ADP [cytosol] + H+ [cytosol] + Pi [cytosol] + 1-Eicosadienoylglycerophosphocholine (Delta 11,14) [extracellular]
   Genes: ABCB4 or ATP8B1 or ATP8B2 or ABCA1 or ATP10A
   Evidence: PMID 9070263, 11355874, 25947375 Closed in the default model.

3827. Transport of 1-Eicosadienoylglycerophosphocholine (Delta 11, 14), Vescicular
   1-Eicosadienoylglycerophosphocholine (Delta 11,14) [extracellular] → 1-Eicosadienoylglycerophosphocholine (Delta 11,14) [cytosol]
   Evidence: PMID 10856719 Closed in the default model.

3828. Transport of 1-Eicosatrienoylglycerophosphocholine (Delta 11, 14, 17), EC 3.6.3.44, 3.6.3.1
   ATP [cytosol] + H2O [cytosol] + 1-Eicosatrienoylglycerophosphocholine (Delta 11, 14, 17) [cytosol] → ADP [cytosol] + H+ [cytosol] + Pi [cytosol] + 1-Eicosatrienoylglycerophosphocholine (Delta 11, 14, 17) [extracellular]
   Genes: ABCB4 or ATP8B1 or ATP8B2 or ABCA1 or ATP10A
   Evidence: PMID 9070263, 11355874, 25947375 Closed in the default model.

3829. Transport of 1-Eicosatrienoylglycerophosphocholine (Delta 11, 14, 17), Vescicular
   1-Eicosatrienoylglycerophosphocholine (Delta 11, 14, 17) [extracellular] → 1-Eicosatrienoylglycerophosphocholine (Delta 11, 14, 17) [cytosol]
   Evidence: PMID 10856719 Closed in the default model.

3830. Transport of 1-Heptadecanoylglycerophosphocholine, EC 3.6.3.44, 3.6.3.1
   ATP [cytosol] + H2O [cytosol] + 1-Heptadecanoylglycerophosphocholine [cytosol] → ADP [cytosol] + H+ [cytosol] + Pi [cytosol] + 1-Heptadecanoylglycerophosphocholine [extracellular]
   Genes: ABCB4 or ATP8B1 or ATP8B2 or ABCA1 or ATP10A
   Evidence: PMID 9070263, 11355874, 25947375 Closed in the default model.

3831. Transport of 1-Heptadecanoylglycerophosphocholine, Vescicular
   1-Heptadecanoylglycerophosphocholine [extracellular] → 1-Heptadecanoylglycerophosphocholine [cytosol]
   Evidence: PMID 10856719 Closed in the default model.

3832. Transport of 1-Linoleoylglycerophosphocholine (Delta 9, 12), EC 3.6.3.44, 3.6.3.1
   ATP [cytosol] + H2O [cytosol] + 1-Linoleoylglycerophosphocholine (Delta 9,12) [cytosol] → ADP [cytosol] + H+ [cytosol] + Pi [cytosol] + 1-Linoleoylglycerophosphocholine (Delta 9,12) [extracellular]
   Genes: ABCB4 or ATP8B1 or ATP8B2 or ABCA1 or ATP10A
   Evidence: PMID 9070263, 11355874, 25947375 Closed in the default model.

3833. Transport of 1-Linoleoylglycerophosphocholine (Delta 9, 12), Vescicular, EC 3.6.3.44, 3.6.3.1
   1-Linoleoylglycerophosphocholine (Delta 9,12) [extracellular] → 1-Linoleoylglycerophosphocholine (Delta 9,12) [cytosol]
   Evidence: PMID 10856719 Closed in the default model.

3834. Transport of 1-Myristoylglycerophosphocholine, EC 3.6.3.44, 3.6.3.1
   ATP [cytosol] + H2O [cytosol] + 1-Myristoylglycerophosphocholine [cytosol] → ADP [cytosol] + H+ [cytosol] + Pi [cytosol] + 1-Myristoylglycerophosphocholine [extracellular]
   Genes: ABCB4 or ATP8B1 or ATP8B2 or ABCA1 or ATP10A
   Evidence: PMID 9070263, 11355874, 25947375 Closed in the default model.

3835. Transport of 1-Myristoylglycerophosphocholine, Vescicular
   1-Myristoylglycerophosphocholine [extracellular] → 1-Myristoylglycerophosphocholine [cytosol]
   Evidence: PMID 10856719 Closed in the default model.

3836. Transport of 1-Pentadecanoylglycerophosphocholine, Sn1-Lpc (15:0), EC 3.6.3.44, 3.6.3.1
   ATP [cytosol] + H2O [cytosol] + 1-Pentadecanoylglycerophosphocholine, Sn1-Lpc (15:0) [cytosol] → ADP [cytosol] + H+ [cytosol] + Pi [cytosol] + 1-Pentadecanoylglycerophosphocholine, Sn1-Lpc (15:0) [extracellular]
   Genes: ABCB4 or ATP8B1 or ATP8B2 or ABCA1 or ATP10A
   Evidence: PMID 9070263, 11355874, 25947375 Closed in the default model.

3837. Transport of 1-Pentadecanoylglycerophosphocholine, Sn1-Lpc (15:0), Vescicular
   1-Pentadecanoylglycerophosphocholine, Sn1-Lpc (15:0) [extracellular] → 1-Pentadecanoylglycerophosphocholine, Sn1-Lpc (15:0) [cytosol]
   Evidence: PMID 10856719 Closed in the default model.

3838. Transport of 1-Octadeca-Trienoylglycerophosphocholine, Sn1-Lpc (18:3, Delta 9, 12, 15), EC 3.6.3.44, 3.6.3.1
   ATP [cytosol] + H2O [cytosol] + 1-Octadeca-Trienoylglycerophosphocholine, Sn1-Lpc (18:3, Delta 9, 12, 15) [cytosol] → ADP [cytosol] + H+ [cytosol] + Pi [cytosol] + 1-Octadeca-Trienoylglycerophosphocholine, Sn1-Lpc (18:3, Delta 9, 12, 15) [extracellular]
   Genes: ABCB4 or ATP8B1 or ATP8B2 or ABCA1 or ATP10A
   Evidence: PMID 9070263, 11355874, 25947375 Closed in the default model.

3839. Transport of 1-Octadeca-Trienoylglycerophosphocholine, Sn1-Lpc (18:3, Delta 9, 12, 15), Vescicular
   1-Octadeca-Trienoylglycerophosphocholine, Sn1-Lpc (18:3, Delta 9, 12, 15) [extracellular] → 1-Octadeca-Trienoylglycerophosphocholine, Sn1-Lpc (18:3, Delta 9, 12, 15) [cytosol]
   Evidence: PMID 10856719 Closed in the default model.

3840. Transport of 1-Octadeca-Trienoylglycerophosphocholine, Sn1-Lpc (18:3, Delta 6, 9, 12), EC 3.6.3.44, 3.6.3.1
   ATP [cytosol] + H2O [cytosol] + 1-Octadeca-Trienoylglycerophosphocholine, Sn1-Lpc (18:3, Delta 6, 9, 12) [cytosol] → ADP [cytosol] + H+ [cytosol] + Pi [cytosol] + 1-Octadeca-Trienoylglycerophosphocholine, Sn1-Lpc (18:3, Delta 6, 9, 12) [extracellular]
   Genes: ABCB4 or ATP8B1 or ATP8B2 or ABCA1 or ATP10A
   Evidence: PMID 9070263, 11355874, 25947375 Closed in the default model.

3841. Transport of 1-Octadeca-Trienoylglycerophosphocholine, Sn1-Lpc (18:3, Delta 6, 9, 12), Vescicular
   1-Octadeca-Trienoylglycerophosphocholine, Sn1-Lpc (18:3, Delta 6, 9, 12) [extracellular] → 1-Octadeca-Trienoylglycerophosphocholine, Sn1-Lpc (18:3, Delta 6, 9, 12) [cytosol]
   Evidence: PMID 10856719 Closed in the default model.

3842. Transport of 1-NoNADecanoylglycerophosphocholine, Sn1-Lpc (19:0), EC 3.6.3.44, 3.6.3.1
   ATP [cytosol] + H2O [cytosol] + 1-Nonadecanoylglycerophosphocholine, Sn1-Lpc (19:0) [cytosol] → ADP [cytosol] + H+ [cytosol] + Pi [cytosol] + 1-Nonadecanoylglycerophosphocholine, Sn1-Lpc (19:0) [extracellular]
   Genes: ABCB4 or ATP8B1 or ATP8B2 or ABCA1 or ATP10A
   Evidence: PMID 9070263, 11355874, 25947375 Closed in the default model.

3843. Transport of 1-NoNADecanoylglycerophosphocholine, Sn1-Lpc (19:0), Vescicular, EC 3.6.3.44, 3.6.3.1
   1-Nonadecanoylglycerophosphocholine, Sn1-Lpc (19:0) [extracellular] → 1-Nonadecanoylglycerophosphocholine, Sn1-Lpc (19:0) [cytosol]
   Evidence: PMID 10856719 Closed in the default model.

3844. Transport of 1-Eicosenoylglycerophosphocholine (Delta 11) , Sn1-Lpc (20:1), EC 3.6.3.44, 3.6.3.1
   ATP [cytosol] + H2O [cytosol] + 1-Eicosenoylglycerophosphocholine (Delta 11) ,Sn1-Lpc (20:1) [cytosol] → ADP [cytosol] + H+ [cytosol] + Pi [cytosol] + 1-Eicosenoylglycerophosphocholine (Delta 11) ,Sn1-Lpc (20:1) [extracellular]
   Genes: ABCB4 or ATP8B1 or ATP8B2 or ABCA1 or ATP10A
   Evidence: PMID 9070263, 11355874, 25947375 Closed in the default model.

3845. Transport of 1-Eicosenoylglycerophosphocholine (Delta 11) , Sn1-Lpc (20:1), Vescicular, EC 3.6.3.44, 3.6.3.1
   1-Eicosenoylglycerophosphocholine (Delta 11) ,Sn1-Lpc (20:1) [extracellular] → 1-Eicosenoylglycerophosphocholine (Delta 11) ,Sn1-Lpc (20:1) [cytosol]
   Evidence: PMID 10856719 Closed in the default model.

3846. Transport of 1-Dihomo-Linolenoylglycerophosphocholine (20:3, Delta 8, 11, 14), Lysopc A C20:3, EC 3.6.3.44, 3.6.3.1
   ATP [cytosol] + H2O [cytosol] + 1-Dihomo-Linolenoylglycerophosphocholine (20:3, Delta 8, 11, 14), Lysopc A C20:3 [cytosol] → ADP [cytosol] + H+ [cytosol] + Pi [cytosol] + 1-Dihomo-Linolenoylglycerophosphocholine (20:3, Delta 8, 11, 14), Lysopc A C20:3 [extracellular]
   Genes: ABCB4 or ATP8B1 or ATP8B2 or ABCA1 or ATP10A
   Evidence: PMID 9070263, 11355874, 25947375 Closed in the default model.

3847. Transport of 1-Dihomo-Linolenoylglycerophosphocholine (20:3, Delta 8, 11, 14), Lysopc A C20:3, Vescicular, EC 3.6.3.44, 3.6.3.1
   1-Dihomo-Linolenoylglycerophosphocholine (20:3, Delta 8, 11, 14), Lysopc A C20:3 [extracellular] → 1-Dihomo-Linolenoylglycerophosphocholine (20:3, Delta 8, 11, 14), Lysopc A C20:3 [cytosol]
   Evidence: PMID 10856719 Closed in the default model.

3848. Transport of 1-Eicosatetraenoylglycerophosphocholine (Delta 8, 11, 14, 17), Sn1-Lpc (20:4), EC 3.6.3.44, 3.6.3.1
   ATP [cytosol] + H2O [cytosol] + 1-Eicosatetraenoylglycerophosphocholine (Delta 8, 11, 14, 17), Sn1-Lpc (20:4) [cytosol] → ADP [cytosol] + H+ [cytosol] + Pi [cytosol] + 1-Eicosatetraenoylglycerophosphocholine (Delta 8, 11, 14, 17), Sn1-Lpc (20:4) [extracellular]
   Genes: ABCB4 or ATP8B1 or ATP8B2 or ABCA1 or ATP10A
   Evidence: PMID 9070263, 11355874, 25947375 Closed in the default model.

3849. Transport of 1-Eicosatetraenoylglycerophosphocholine (Delta 8, 11, 14, 17), Sn1-Lpc (20:4), Vescicular, EC 3.6.3.44, 3.6.3.1
   1-Eicosatetraenoylglycerophosphocholine (Delta 8, 11, 14, 17), Sn1-Lpc (20:4) [extracellular] → 1-Eicosatetraenoylglycerophosphocholine (Delta 8, 11, 14, 17), Sn1-Lpc (20:4) [cytosol]
   Evidence: PMID 10856719 Closed in the default model.

3850. Transport of 1-Eicosapentenoylglycerophosphocholine (Delta 5, 8, 11, 14, 17), Sn1-Lpc (20:5), EC 3.6.3.44, 3.6.3.1
   ATP [cytosol] + H2O [cytosol] + 1-Eicosapentenoylglycerophosphocholine (Delta 5, 8, 11, 14, 17), Sn1-Lpc (20:5) [cytosol] → ADP [cytosol] + H+ [cytosol] + Pi [cytosol] + 1-Eicosapentenoylglycerophosphocholine (Delta 5, 8, 11, 14, 17), Sn1-Lpc (20:5) [extracellular]
   Genes: ABCB4 or ATP8B1 or ATP8B2 or ABCA1 or ATP10A
   Evidence: PMID 9070263, 11355874, 25947375 Closed in the default model.

3851. Transport of 1-Eicosapentenoylglycerophosphocholine (Delta 5, 8, 11, 14, 17), Sn1-Lpc (20:5), Vescicular, EC 3.6.3.44, 3.6.3.1
   1-Eicosapentenoylglycerophosphocholine (Delta 5, 8, 11, 14, 17), Sn1-Lpc (20:5) [extracellular] → 1-Eicosapentenoylglycerophosphocholine (Delta 5, 8, 11, 14, 17), Sn1-Lpc (20:5) [cytosol]
   Evidence: PMID 10856719 Closed in the default model.

3852. Transport of 1-Docosatetraenoylglycerophosphocholine (Delta 7, 10, 13, 16), Sn1-Lpc (22:4), EC 3.6.3.44, 3.6.3.1
   ATP [cytosol] + H2O [cytosol] + 1-Docosatetraenoylglycerophosphocholine (Delta 7, 10, 13, 16), Sn1-Lpc (22:4) [cytosol] → ADP [cytosol] + H+ [cytosol] + Pi [cytosol] + 1-Docosatetraenoylglycerophosphocholine (Delta 7, 10, 13, 16), Sn1-Lpc (22:4) [extracellular]
   Genes: ABCB4 or ATP8B1 or ATP8B2 or ABCA1 or ATP10A
   Evidence: PMID 9070263, 11355874, 25947375 Closed in the default model.

3853. Transport of 1-Docosatetraenoylglycerophosphocholine (Delta 7, 10, 13, 16), Sn1-Lpc (22:4), Vescicular, EC 3.6.3.44, 3.6.3.1
   1-Docosatetraenoylglycerophosphocholine (Delta 7, 10, 13, 16), Sn1-Lpc (22:4) [extracellular] → 1-Docosatetraenoylglycerophosphocholine (Delta 7, 10, 13, 16), Sn1-Lpc (22:4) [cytosol]
   Evidence: PMID 10856719 Closed in the default model.

3854. Transport of 1-Docosapentenoylglycerophosphocholine (Delta 7, 10, 13, 16, 19), Sn1-Lpc (22:5)-W3, EC 3.6.3.44, 3.6.3.1
   ATP [cytosol] + H2O [cytosol] + 1-Docosapentenoylglycerophosphocholine (Delta 7, 10, 13, 16, 19), Sn1-Lpc (22:5)-W3 [cytosol] → ADP [cytosol] + H+ [cytosol] + Pi [cytosol] + 1-Docosapentenoylglycerophosphocholine (Delta 7, 10, 13, 16, 19), Sn1-Lpc (22:5)-W3 [extracellular]
   Genes: ABCB4 or ATP8B1 or ATP8B2 or ABCA1 or ATP10A
   Evidence: PMID 9070263, 11355874, 25947375 Closed in the default model.

3855. Transport of 1-Docosapentenoylglycerophosphocholine (Delta 7, 10, 13, 16, 19), Sn1-Lpc (22:5)-W3, Vescicular, EC 3.6.3.44, 3.6.3.1
   1-Docosapentenoylglycerophosphocholine (Delta 7, 10, 13, 16, 19), Sn1-Lpc (22:5)-W3 [extracellular] → 1-Docosapentenoylglycerophosphocholine (Delta 7, 10, 13, 16, 19), Sn1-Lpc (22:5)-W3 [cytosol]
   Evidence: PMID 10856719 Closed in the default model.

3856. Transport of 1-Docosapentenoylglycerophosphocholine (Delta 4, 7, 10, 13, 16), Sn1-Lpc (22:5)-W6, EC 3.6.3.44, 3.6.3.1
   ATP [cytosol] + H2O [cytosol] + 1-Docosapentenoylglycerophosphocholine (Delta 4, 7, 10, 13, 16), Sn1-Lpc (22:5)-W6 [cytosol] → ADP [cytosol] + H+ [cytosol] + Pi [cytosol] + 1-Docosapentenoylglycerophosphocholine (Delta 4, 7, 10, 13, 16), Sn1-Lpc (22:5)-W6 [extracellular]
   Genes: ABCB4 or ATP8B1 or ATP8B2 or ABCA1 or ATP10A
   Evidence: PMID 9070263, 11355874, 25947375 Closed in the default model.

3857. Transport of 1-Docosapentenoylglycerophosphocholine (Delta 4, 7, 10, 13, 16), Sn1-Lpc (22:5)-W6, Vescicular, EC 3.6.3.44, 3.6.3.1
   1-Docosapentenoylglycerophosphocholine (Delta 4, 7, 10, 13, 16), Sn1-Lpc (22:5)-W6 [extracellular] → 1-Docosapentenoylglycerophosphocholine (Delta 4, 7, 10, 13, 16), Sn1-Lpc (22:5)-W6 [cytosol]
   Evidence: PMID 10856719 Closed in the default model.

3858. Transport of 1-Lignocericylglycerophosphocholine (24:0), Lysopc A C24, EC 3.6.3.44, 3.6.3.1
   ATP [cytosol] + H2O [cytosol] + 1-Lignocericylglycerophosphocholine (24:0), Lysopc A C24 [cytosol] → ADP [cytosol] + H+ [cytosol] + Pi [cytosol] + 1-Lignocericylglycerophosphocholine (24:0), Lysopc A C24 [extracellular]
   Genes: ABCB4 or ATP8B1 or ATP8B2 or ABCA1 or ATP10A
   Evidence: PMID 9070263, 11355874, 25947375 Closed in the default model.

3859. Transport of 1-Lignocericylglycerophosphocholine (24:0), Lysopc A C24, Vescicular, EC 3.6.3.44, 3.6.3.1
   1-Lignocericylglycerophosphocholine (24:0), Lysopc A C24 [extracellular] → 1-Lignocericylglycerophosphocholine (24:0), Lysopc A C24 [cytosol]
   Evidence: PMID 10856719 Closed in the default model.

3860. Transport of 1-Oleoylglycerophosphocholine (Delta 9), EC 3.6.3.44, 3.6.3.1
   ATP [cytosol] + H2O [cytosol] + 1-Oleoylglycerophosphocholine (Delta 9) [cytosol] → ADP [cytosol] + H+ [cytosol] + Pi [cytosol] + 1-Oleoylglycerophosphocholine (Delta 9) [extracellular]
   Genes: ABCB4 or ATP8B1 or ATP8B2 or ABCA1 or ATP10A
   Evidence: PMID 9070263, 11355874, 25947375 Closed in the default model.

3861. Transport of 1-Oleoylglycerophosphocholine (Delta 9), Vescicular, EC 3.6.3.44, 3.6.3.1
   1-Oleoylglycerophosphocholine (Delta 9) [extracellular] → 1-Oleoylglycerophosphocholine (Delta 9) [cytosol]
   Evidence: PMID 10856719 Closed in the default model.

3862. Transport of 1-Palmitoleoylglycerophosphocholine (Delta 9), EC 3.6.3.44, 3.6.3.1
   ATP [cytosol] + H2O [cytosol] + 1-Palmitoleoylglycerophosphocholine (Delta 9) [cytosol] → ADP [cytosol] + H+ [cytosol] + Pi [cytosol] + 1-Palmitoleoylglycerophosphocholine (Delta 9) [extracellular]
   Genes: ABCB4 or ATP8B1 or ATP8B2 or ABCA1 or ATP10A
   Evidence: PMID 9070263, 11355874, 25947375 Closed in the default model.

3863. Transport of 1-Palmitoleoylglycerophosphocholine (Delta 9), Vescicular, EC 3.6.3.44, 3.6.3.1
   1-Palmitoleoylglycerophosphocholine (Delta 9) [extracellular] → 1-Palmitoleoylglycerophosphocholine (Delta 9) [cytosol]
   Evidence: PMID 10856719 Closed in the default model.

3864. Transport of 1-Stearoylglycerophosphocholine, EC 3.6.3.44, 3.6.3.1
   ATP [cytosol] + H2O [cytosol] + 1-Stearoylglycerophosphocholine [cytosol] → ADP [cytosol] + H+ [cytosol] + Pi [cytosol] + 1-Stearoylglycerophosphocholine [extracellular]
   Genes: ABCB4 or ATP8B1 or ATP8B2 or ABCA1 or ATP10A
   Evidence: PMID 9070263, 11355874, 25947375 Closed in the default model.

3865. Transport of 1-Stearoylglycerophosphocholine, Vescicular, EC 3.6.3.44, 3.6.3.1
   1-Stearoylglycerophosphocholine [extracellular] → 1-Stearoylglycerophosphocholine [cytosol]
   Evidence: PMID 10856719 Closed in the default model.

3866. Transport of 1-Didecanoylglycerophosphoethanolamine (C12:0 Pe), EC 3.6.3.1
   ATP [cytosol] + H2O [cytosol] + 1-Didecanoylglycerophosphoethanolamine (C12:0 Pe) [cytosol] → ADP [cytosol] + H+ [cytosol] + Pi [cytosol] + 1-Didecanoylglycerophosphoethanolamine (C12:0 Pe) [extracellular]
   Genes: ATP11A or ATP11C
   Evidence: PMID 25947375 Closed in the default model.

3867. Transport of 1-Didecanoylglycerophosphoethanolamine (C12:0 Pe), Vescicular, EC 3.6.3.44, 3.6.3.1
   1-Didecanoylglycerophosphoethanolamine (C12:0 Pe) [extracellular] → 1-Didecanoylglycerophosphoethanolamine (C12:0 Pe) [cytosol]
   Evidence: PMID 10856719 Closed in the default model.

3868. Transport of 1-Tridecanoylglycerophosphoethanolamine (C13:0 Pe), EC 3.6.3.1
   ATP [cytosol] + H2O [cytosol] + 1-Tridecanoylglycerophosphoethanolamine (C13:0 Pe) [cytosol] → ADP [cytosol] + H+ [cytosol] + Pi [cytosol] + 1-Tridecanoylglycerophosphoethanolamine (C13:0 Pe) [extracellular]
   Genes: ATP11A or ATP11C
   Evidence: PMID 25947375 Closed in the default model.

3869. Transport of 1-Tridecanoylglycerophosphoethanolamine (C13:0 Pe), Vescicular, EC 3.6.3.44, 3.6.3.1
   1-Tridecanoylglycerophosphoethanolamine (C13:0 Pe) [extracellular] → 1-Tridecanoylglycerophosphoethanolamine (C13:0 Pe) [cytosol]
   Evidence: PMID 10856719 Closed in the default model.

3870. Transport of 1-Myristoylglycerophosphoethanolamine (C14:0 Pe), EC 3.6.3.1
   ATP [cytosol] + H2O [cytosol] + 1-Myristoylglycerophosphoethanolamine (C14:0 Pe) [cytosol] → ADP [cytosol] + H+ [cytosol] + Pi [cytosol] + 1-Myristoylglycerophosphoethanolamine (C14:0 Pe) [extracellular]
   Genes: ATP11A or ATP11C
   Evidence: PMID 25947375 Closed in the default model.

3871. Transport of 1-Myristoylglycerophosphoethanolamine (C14:0 Pe), Vescicular, EC 3.6.3.44, 3.6.3.1
   1-Myristoylglycerophosphoethanolamine (C14:0 Pe) [extracellular] → 1-Myristoylglycerophosphoethanolamine (C14:0 Pe) [cytosol]
   Evidence: PMID 10856719 Closed in the default model.

3872. Transport of 1-Pentadecanoylglycerophosphoethanolamine (C15:0 Pe), EC 3.6.3.1
   ATP [cytosol] + H2O [cytosol] + 1-Pentadecanoylglycerophosphoethanolamine (C15:0 Pe) [cytosol] → ADP [cytosol] + H+ [cytosol] + Pi [cytosol] + 1-Pentadecanoylglycerophosphoethanolamine (C15:0 Pe) [extracellular]
   Genes: ATP11A or ATP11C
   Evidence: PMID 25947375 Closed in the default model.

3873. Transport of 1-Pentadecanoylglycerophosphoethanolamine (C15:0 Pe), Vescicular, EC 3.6.3.44, 3.6.3.1
   1-Pentadecanoylglycerophosphoethanolamine (C15:0 Pe) [extracellular] → 1-Pentadecanoylglycerophosphoethanolamine (C15:0 Pe) [cytosol]
   Evidence: PMID 10856719 Closed in the default model.

3874. Transport of 1-Hexadecenoylglycerophosphoethanolamine (C16:1 Pe, Delta 9), EC 3.6.3.1
   ATP [cytosol] + H2O [cytosol] + 1-Hexadecenoylglycerophosphoethanolamine (C16:1 Pe, Delta 9) [cytosol] → ADP [cytosol] + H+ [cytosol] + Pi [cytosol] + 1-Hexadecenoylglycerophosphoethanolamine (C16:1 Pe, Delta 9) [extracellular]
   Genes: ATP11A or ATP11C
   Evidence: PMID 25947375 Closed in the default model.

3875. Transport of 1-Hexadecenoylglycerophosphoethanolamine (C16:1 Pe, Delta 9), Vescicular, EC 3.6.3.44, 3.6.3.1
   1-Hexadecenoylglycerophosphoethanolamine (C16:1 Pe, Delta 9) [extracellular] → 1-Hexadecenoylglycerophosphoethanolamine (C16:1 Pe, Delta 9) [cytosol]
   Evidence: PMID 10856719 Closed in the default model.

3876. Transport of 1-Heptadecanoylglycerophosphoethanolamine (C17:0 Pe), EC 3.6.3.1
   ATP [cytosol] + H2O [cytosol] + 1-Heptadecanoylglycerophosphoethanolamine (C17:0 Pe) [cytosol] → ADP [cytosol] + H+ [cytosol] + Pi [cytosol] + 1-Heptadecanoylglycerophosphoethanolamine (C17:0 Pe) [extracellular]
   Genes: ATP11A or ATP11C
   Evidence: PMID 25947375 Closed in the default model.

3877. Transport of 1-Heptadecanoylglycerophosphoethanolamine (C17:0 Pe), Vescicular, EC 3.6.3.44, 3.6.3.1
   1-Heptadecanoylglycerophosphoethanolamine (C17:0 Pe) [extracellular] → 1-Heptadecanoylglycerophosphoethanolamine (C17:0 Pe) [cytosol]
   Evidence: PMID 10856719 Closed in the default model.

3878. 1-Eicosatrienoylglycerophosphoethanolamine (Delta 11, 14, 17), Lpe (20:3), EC 3.6.3.1
   ATP [cytosol] + H2O [cytosol] + 1-Eicosatrienoylglycerophosphoethanolamine (Delta 11, 14, 17), Lpe (20:3) [cytosol] → ADP [cytosol] + H+ [cytosol] + Pi [cytosol] + 1-Eicosatrienoylglycerophosphoethanolamine (Delta 11, 14, 17), Lpe (20:3) [extracellular]
   Genes: ATP11A or ATP11C
   Evidence: PMID 25947375 Closed in the default model.

3879. 1-Eicosatrienoylglycerophosphoethanolamine (Delta 11, 14, 17), Lpe (20:3), Vescicular, EC 3.6.3.44, 3.6.3.1
   1-Eicosatrienoylglycerophosphoethanolamine (Delta 11, 14, 17), Lpe (20:3) [extracellular] → 1-Eicosatrienoylglycerophosphoethanolamine (Delta 11, 14, 17), Lpe (20:3) [cytosol]
   Evidence: PMID 10856719 Closed in the default model.

3880. Transport of 1-Docosahexenoylglyceroethanolamine (Delta 4, 7, 10, 13, 16, 19), Lpe (22:6), EC 3.6.3.1
   ATP [cytosol] + H2O [cytosol] + 1-Docosahexenoylglyceroethanolamine (Delta 4, 7, 10, 13, 16, 19), Lpe (22:6) [cytosol] → ADP [cytosol] + H+ [cytosol] + Pi [cytosol] + 1-Docosahexenoylglyceroethanolamine (Delta 4, 7, 10, 13, 16, 19), Lpe (22:6) [extracellular]
   Genes: ATP11A or ATP11C
   Evidence: PMID 25947375 Closed in the default model.

3881. Transport of 1-Docosahexenoylglyceroethanolamine (Delta 4, 7, 10, 13, 16, 19), Lpe (22:6), Vescicular, EC 3.6.3.44, 3.6.3.1
   1-Docosahexenoylglyceroethanolamine (Delta 4, 7, 10, 13, 16, 19), Lpe (22:6) [extracellular] → 1-Docosahexenoylglyceroethanolamine (Delta 4, 7, 10, 13, 16, 19), Lpe (22:6) [cytosol]
   Evidence: PMID 10856719 Closed in the default model.

3882. Transport of 2-Linoleoylglycerophosphoethanolamine, EC 3.6.3.1
   ATP [cytosol] + H2O [cytosol] + 2-Linoleoylglycerophosphoethanolamine [cytosol] → ADP [cytosol] + H+ [cytosol] + Pi [cytosol] + 2-Linoleoylglycerophosphoethanolamine [extracellular]
   Genes: ATP11A or ATP11C
   Evidence: PMID 25947375 Closed in the default model.

3883. Transport of 2-Linoleoylglycerophosphoethanolamine, Vescicular, EC 3.6.3.44, 3.6.3.1
   2-Linoleoylglycerophosphoethanolamine [extracellular] → 2-Linoleoylglycerophosphoethanolamine [cytosol]
   Evidence: PMID 10856719 Closed in the default model.

3884. Transport of 1-Arachidonoyl-Sn-Glycero-3-Phosphoethanolamine, EC 3.6.3.1
   ATP [cytosol] + H2O [cytosol] + 1-Arachidonoyl-Sn-Glycero-3-Phosphoethanolamine [cytosol] → ADP [cytosol] + H+ [cytosol] + Pi [cytosol] + 1-Arachidonoyl-Sn-Glycero-3-Phosphoethanolamine [extracellular]
   Genes: ATP11A or ATP11C
   Evidence: PMID 25947375 Closed in the default model.

3885. Transport of 1-Arachidonoyl-Sn-Glycero-3-Phosphoethanolamine, Vescicular, EC 3.6.3.44, 3.6.3.1
   1-Arachidonoyl-Sn-Glycero-3-Phosphoethanolamine [extracellular] → 1-Arachidonoyl-Sn-Glycero-3-Phosphoethanolamine [cytosol]
   Evidence: PMID 10856719 Closed in the default model.

3886. Transport of 1-Dihomo-Linolenoylglycerophosphoethanolamine (20:3, Delta 8, 11, 14), EC 3.6.3.1
   ATP [cytosol] + H2O [cytosol] + 1-Dihomo-Linolenoylglycerophosphoethanolamine (20:3, Delta 8, 11, 14) [cytosol] → ADP [cytosol] + H+ [cytosol] + Pi [cytosol] + 1-Dihomo-Linolenoylglycerophosphoethanolamine (20:3, Delta 8, 11, 14) [extracellular]
   Genes: ATP11A or ATP11C
   Evidence: PMID 25947375 Closed in the default model.

3887. Transport of 1-Dihomo-Linolenoylglycerophosphoethanolamine (20:3, Delta 8, 11, 14), Vescicular, EC 3.6.3.44, 3.6.3.1
   1-Dihomo-Linolenoylglycerophosphoethanolamine (20:3, Delta 8, 11, 14) [extracellular] → 1-Dihomo-Linolenoylglycerophosphoethanolamine (20:3, Delta 8, 11, 14) [cytosol]
   Evidence: PMID 10856719 Closed in the default model.

3888. Transport of 1-Linoleoylglycerophosphoethanolamine (Delta 9, 12), EC 3.6.3.1
   ATP [cytosol] + H2O [cytosol] + 1-Linoleoylglycerophosphoethanolamine (Delta 9,12) [cytosol] → ADP [cytosol] + H+ [cytosol] + Pi [cytosol] + 1-Linoleoylglycerophosphoethanolamine (Delta 9,12) [extracellular]
   Genes: ATP11A or ATP11C
   Evidence: PMID 25947375 Closed in the default model.

3889. Transport of 1-Linoleoylglycerophosphoethanolamine (Delta 9, 12), Vescicular, EC 3.6.3.44, 3.6.3.1
   1-Linoleoylglycerophosphoethanolamine (Delta 9,12) [extracellular] → 1-Linoleoylglycerophosphoethanolamine (Delta 9,12) [cytosol]
   Evidence: PMID 10856719 Closed in the default model.

3890. Transport of 1-Palmitoylglycerophosphoethanolamine, EC 3.6.3.1
   ATP [cytosol] + H2O [cytosol] + 1-Palmitoylglycerophosphoethanolamine [cytosol] → ADP [cytosol] + H+ [cytosol] + Pi [cytosol] + 1-Palmitoylglycerophosphoethanolamine [extracellular]
   Genes: ATP11A or ATP11C
   Evidence: PMID 25947375 Closed in the default model.

3891. Transport of 1-Palmitoylglycerophosphoethanolamine, Vescicular, EC 3.6.3.1
   1-Palmitoylglycerophosphoethanolamine [extracellular] → 1-Palmitoylglycerophosphoethanolamine [cytosol]
   Evidence: PMID 10856719 Closed in the default model.

3892. Transport of 1-Oleoylglycerophosphoethanolamine (Delta 9), EC 3.6.3.1
   ATP [cytosol] + H2O [cytosol] + 1-Oleoylglycerophosphoethanolamine (Delta 9) [cytosol] → ADP [cytosol] + H+ [cytosol] + Pi [cytosol] + 1-Oleoylglycerophosphoethanolamine (Delta 9) [extracellular]
   Genes: ATP11A or ATP11C
   Evidence: PMID 25947375 Closed in the default model.

3893. Transport of 1-Oleoylglycerophosphoethanolamine (Delta 9), Vescicular, EC 3.6.3.1
   1-Oleoylglycerophosphoethanolamine (Delta 9) [extracellular] → 1-Oleoylglycerophosphoethanolamine (Delta 9) [cytosol]
   Evidence: PMID 10856719 Closed in the default model.

3894. Transport of 1-Palmitoylglycerophosphocholine, EC 3.6.3.44, 3.6.3.1
   ATP [cytosol] + H2O [cytosol] + 1-Palmitoylglycerophosphocholine [cytosol] → ADP [cytosol] + H+ [cytosol] + Pi [cytosol] + 1-Palmitoylglycerophosphocholine [extracellular]
   Genes: ABCB4 or ATP8B1 or ATP8B2 or ABCA1 or ATP10A
   Evidence: PMID 9070263, 11355874, 25947375 Closed in the default model.

3895. Transport of 1-Palmitoylglycerophosphocholine, Vescicular, EC 3.6.3.44, 3.6.3.1
   1-Palmitoylglycerophosphocholine [extracellular] → 1-Palmitoylglycerophosphocholine [cytosol]
   Evidence: PMID 10856719 Closed in the default model.

3896. Transport of 1-Stearoylglycerophosphoethanolamine, EC 3.6.3.1
   ATP [cytosol] + H2O [cytosol] + 1-Stearoylglycerophosphoethanolamine [cytosol] → ADP [cytosol] + H+ [cytosol] + Pi [cytosol] + 1-Stearoylglycerophosphoethanolamine [extracellular]
   Genes: ATP11A or ATP11C
   Evidence: PMID 25947375 Closed in the default model.

3897. Transport of 1-Stearoylglycerophosphoethanolamine, Vescicular, EC 3.6.3.1
   1-Stearoylglycerophosphoethanolamine [extracellular] → 1-Stearoylglycerophosphoethanolamine [cytosol]
   Evidence: PMID 10856719 Closed in the default model.

3898. Transport of Sphingomyelin (D18:0/24:1)
   Sm (D18:0/24:1), Sphingomyelin [cytosol] → Sm (D18:0/24:1), Sphingomyelin [extracellular] Closed in the default model.

3899. Transport of Sphingomyelin (D18:0/24:1) Vescicular Transport, EC 3.6.3.1
   Sm (D18:0/24:1), Sphingomyelin [extracellular] → Sm (D18:0/24:1), Sphingomyelin [cytosol]
   Evidence: PMID 11581500, 10856719 Closed in the default model.

3900. Transport of Sphingomyelin (D18:0/24:1), Active Transport, EC 3.6.3.44
   ATP [cytosol] + H2O [cytosol] + Sm (D18:0/24:1), Sphingomyelin [cytosol] → ADP [cytosol] + H+ [cytosol] + Pi [cytosol] + Sm (D18:0/24:1), Sphingomyelin [extracellular]
   Genes: ABCB1 or ABCC1 Closed in the default model.

3901. Transport of Sphingomyelin (D18:1/14:0)
   Sm (D18:1/14:0), Sphingomyelin [cytosol] → Sm (D18:1/14:0), Sphingomyelin [extracellular] Closed in the default model.

3902. Transport of Sphingomyelin (D18:1/14:0), Vescicular Transport, EC 3.6.3.1
   Sm (D18:1/14:0), Sphingomyelin [extracellular] → Sm (D18:1/14:0), Sphingomyelin [cytosol]
   Evidence: PMID 11581500, 10856719 Closed in the default model.

3903. Transport of Sphingomyelin (D18:1/14:0), Active Transport, EC 3.6.3.44
   ATP [cytosol] + H2O [cytosol] + Sm (D18:1/14:0), Sphingomyelin [cytosol] → ADP [cytosol] + H+ [cytosol] + Pi [cytosol] + Sm (D18:1/14:0), Sphingomyelin [extracellular]
   Genes: ABCB1 or ABCC1 Closed in the default model.

3904. Transport of Sphingomyelin (D18:1/15:0)
   Sm (D18:1/15:0), Sphingomyelin [cytosol] → Sm (D18:1/15:0), Sphingomyelin [extracellular] Closed in the default model.

3905. Transport of Sphingomyelin (D18:1/15:0), Vescicular Transport, EC 3.6.3.1
   Sm (D18:1/15:0), Sphingomyelin [extracellular] → Sm (D18:1/15:0), Sphingomyelin [cytosol]
   Evidence: PMID 11581500, 10856719 Closed in the default model.

3906. Transport of Sphingomyelin (D18:1/15:0), Active Transport, EC 3.6.3.44
   ATP [cytosol] + H2O [cytosol] + Sm (D18:1/15:0), Sphingomyelin [cytosol] → ADP [cytosol] + H+ [cytosol] + Pi [cytosol] + Sm (D18:1/15:0), Sphingomyelin [extracellular]
   Genes: ABCB1 or ABCC1 Closed in the default model.

3907. Transport of Sphingomyelin (D18:1/16:0)
   Sm (D18:1/16:0), Sphingomyelin [cytosol] → Sm (D18:1/16:0), Sphingomyelin [extracellular] Closed in the default model.

3908. Transport of Sphingomyelin (D18:1/16:0), Vescicular Transport, EC 3.6.3.1
   Sm (D18:1/16:0), Sphingomyelin [extracellular] → Sm (D18:1/16:0), Sphingomyelin [cytosol]
   Evidence: PMID 11581500, 10856719 Closed in the default model.

3909. Transport of Sphingomyelin (D18:1/16:0), Active Transport, EC 3.6.3.44
   ATP [cytosol] + H2O [cytosol] + Sm (D18:1/16:0), Sphingomyelin [cytosol] → ADP [cytosol] + H+ [cytosol] + Pi [cytosol] + Sm (D18:1/16:0), Sphingomyelin [extracellular]
   Genes: ABCB1 or ABCC1 Closed in the default model.

3910. Transport of Sphingomyelin (D18:1/16:1)
   Sm (D18:1/16:1), Sphingomyelin [cytosol] → Sm (D18:1/16:1), Sphingomyelin [extracellular] Closed in the default model.

3911. Transport of Sphingomyelin (D18:1/16:1), Vescicular Transport, EC 3.6.3.1
   Sm (D18:1/16:1), Sphingomyelin [extracellular] → Sm (D18:1/16:1), Sphingomyelin [cytosol]
   Evidence: PMID 11581500, 10856719 Closed in the default model.

3912. Transport of Sphingomyelin (D18:1/16:1), Active Transport, EC 3.6.3.44
   ATP [cytosol] + H2O [cytosol] + Sm (D18:1/16:1), Sphingomyelin [cytosol] → ADP [cytosol] + H+ [cytosol] + Pi [cytosol] + Sm (D18:1/16:1), Sphingomyelin [extracellular]
   Genes: ABCB1 or ABCC1 Closed in the default model.

3913. Transport of Sphingomyelin (D18:1/17:0), EC 2.3.1.13
   Sm (D18:1/17:0), Sphingomyelin [cytosol] → Sm (D18:1/17:0), Sphingomyelin [extracellular] Closed in the default model.

3914. Transport of Sphingomyelin (D18:1/17:0), Vescicular, EC 3.6.3.1
   Sm (D18:1/17:0), Sphingomyelin [extracellular] → Sm (D18:1/17:0), Sphingomyelin [cytosol]
   Evidence: PMID 11581500, 10856719 Closed in the default model.

3915. Transport of Sphingomyelin (D18:1/17:0), Active, EC 3.6.3.44
   ATP [cytosol] + H2O [cytosol] + Sm (D18:1/17:0), Sphingomyelin [cytosol] → ADP [cytosol] + H+ [cytosol] + Pi [cytosol] + Sm (D18:1/17:0), Sphingomyelin [extracellular]
   Genes: ABCB1 or ABCC1 Closed in the default model.